2702.191 (emmamglass/bacterialvaginosis_interactions): genome-scale metabolic model of Gardnerella vaginalis
File 2702.191.sbml in the GitHub repository emmamglass/bacterialvaginosis_interactions.

The model has 823 reactions, 899 metabolites and 430 genes. Metabolites by compartment: cytosol 795, extracellular 104.
The model file names no subsystems; reactions are grouped by the subsystem or pathway that their identifiers have in BiGG, VMH, KEGG or MetaCyc, so a group may be only a fragment of its pathway.

Subsystems (reactions, genes):
- Exchange and demand reactions: 105, 0
- Reactions with no subsystem: 92, 51
- Transport: 65, 0
- Purine metabolism: 61, 57
- Pyrimidine metabolism: 36, 36
- Fatty acid biosynthesis: 33, 6
- Metabolism of xenobiotics by cytochrome P450: 20, 2
- Glycolysis / Gluconeogenesis: 18, 31
- Pentose phosphate pathway: 17, 23
- Cysteine and methionine metabolism: 15, 19
- One carbon pool by folate: 14, 9
- Phenylalanine, tyrosine and tryptophan biosynthesis: 14, 12
- Arginine and proline metabolism: 14, 12
- Nicotinate and nicotinamide metabolism: 13, 15
- Starch and sucrose metabolism: 13, 17
- Amino sugar and nucleotide sugar metabolism: 12, 13
- Glycine, serine and threonine metabolism: 11, 12
- Biosynthesis of unsaturated fatty acids: 11, 2
- Alanine, aspartate and glutamate metabolism: 9, 13
- Terpenoid backbone biosynthesis: 9, 7
- Pantothenate and CoA biosynthesis: 9, 7
- Folate biosynthesis: 8, 5
- Peptidoglycan biosynthesis: 8, 6
- Thiamine metabolism: 8, 7
- Porphyrin and chlorophyll metabolism: 8, 9
- Galactose metabolism: 7, 18
- Drug metabolism - other enzymes: 7, 6
- Fructose and mannose metabolism: 7, 7
- Pentose and glucuronate interconversions: 7, 7
- Glycerophospholipid metabolism: 7, 6
- Ubiquinone and other terpenoid-quinone biosynthesis: 7, 4
- Phenylalanine metabolism: 6, 10
- Streptomycin biosynthesis: 6, 11
- Glycerolipid metabolism: 6, 7
- Sphingolipid metabolism: 6, 7
- Tyrosine metabolism: 5, 5
- Propanoate metabolism: 5, 6
- Vitamin B6 metabolism: 4, 2
- Selenocompound metabolism: 4, 12
- Drug metabolism - cytochrome P450: 4, 2
- Riboflavin metabolism: 4, 3
- Aminobenzoate degradation: 4, 5
- Primary bile acid biosynthesis: 4, 1
- Valine, leucine and isoleucine degradation: 4, 3
- Pyruvate metabolism: 4, 4
- D-Glutamine and D-glutamate metabolism: 3, 4
- Lysine biosynthesis: 3, 6
- Taurine and hypotaurine metabolism: 3, 2
- Nitrogen metabolism: 3, 5
- Valine, leucine and isoleucine biosynthesis: 3, 3
- Methane metabolism: 3, 3
- Carbon fixation in photosynthetic organisms: 3, 3
- Glyoxylate and dicarboxylate metabolism: 3, 4
- Citrate cycle (TCA cycle): 2, 3
- D-Alanine metabolism: 2, 4
- Chloroalkane and chloroalkene degradation: 2, 3
- Naphthalene degradation: 2, 2
- Fatty Acid Degradation: 2, 3
- Aminoacyl-tRNA biosynthesis: 2, 4
- Tryptophan metabolism: 2, 3
- Biotin metabolism: 2, 2
- Cyanoamino acid metabolism: 2, 2
- Butanoate metabolism: 2, 2
- Fatty acid elongation: 2, 2
- Inositol phosphate metabolism: 2, 1
- Glutathione metabolism: 2, 1
- Carotenoid biosynthesis: 2, 0
- pyoverdine I biosynthesis: 2, 0
- fructoselysine and psicoselysine degradation: 2, 0
- hypotaurine degradation: 2, 0
- archaetidylserine and archaetidylethanolamine biosynthesis: 2, 0
- Sulfur metabolism: 1, 1
- enterobacterial common antigen biosynthesis: 1, 1
- Synthesis and degradation of ketone bodies: 1, 1
- Retinol metabolism: 1, 1
- superpathway of seleno-compound metabolism: 1, 2
- glycerol degradation V: 1, 1
- base-degraded thiamine salvage: 1, 1
- Ascorbate and aldarate metabolism: 1, 1
- Steroid hormone biosynthesis: 1, 1
- Glycosphingolipid biosynthesis - ganglio series: 1, 4
- Styrene degradation: 1, 2
- Histidine metabolism: 1, 1
- lactose degradation II: 1, 4
- Phenylpropanoid biosynthesis: 1, 2
- molybdenum cofactor biosynthesis: 1, 3
- S-methyl-5'-thioadenosine degradation III: 1, 1
- Biosynthesis of ansamycins: 1, 1
- Limonene and pinene degradation: 1, 1
- Caprolactam degradation: 1, 1
- Chlorocyclohexane and chlorobenzene degradation: 1, 1
- Butirosin and neomycin biosynthesis: 1, 1
- phenazine-1-carboxylate biosynthesis: 1, 1
- ribose phosphorylation: 1, 1
- cyanate degradation: 1, 1
- assimilatory sulfate reduction II: 1, 0
- superpathway of ergosterol biosynthesis I: 1, 0
- poly(ribitol phosphate) wall teichoic acid biosynthesis I (B. subtilis): 1, 0
- cellulose degradation I (cellulosome): 1, 0
- L-methionine biosynthesis IV (archaea): 1, 0
- indole-3-acetate degradation: 1, 0
- hydrogen production I: 1, 0
- iron reduction and absorption: 1, 0

Biomass reaction Biomass Reaction: 0.4 Protein biosynthesis + 0.15 RNA transcription + 0.05 DNA replication + 0.05 Lipid + 0.2 Cell Wall polymer + 0.2 Cofactor Pool + 20 H2O + 20 ATP => Biomass + 20 ADP + 20 Phosphate